Biosynthesis of secondary metabolites - Acetobacter pasteurianus IFO 3283-03 (part 1 of 2)
KEGG pathway apf01110
Organism: Acetobacter pasteurianus IFO 3283-03 (Prokaryotes > Bacteria > Alphaproteobacteria > Acetobacter)
Projected from a reference pathway through KEGG orthologs, so not all of it need apply to this organism.
Class: Pathway map

## Valine/isoleucine biosynthesis, pyruvate => valine / 2-oxobutanoate => isoleucine (module M00019, complete in this genome)
1. Pyruvate <=> (S)-2-Acetolactate. (S)-2-Acetolactate + CO2 <=> 2 Pyruvate (R00226, EC 2.2.1.6). Catalysed by acetolactate synthase I/II/III large subunit: APA03_03810, APA03_19270; acetolactate synthase I/III small subunit: APA03_19260.
2. (S)-2-Acetolactate <=> 3-Hydroxy-3-methyl-2-oxobutanoic acid (R05071, EC 1.1.1.86). Catalysed by ketol-acid reductoisomerase: APA03_19250.
3. 3-Hydroxy-3-methyl-2-oxobutanoic acid <=> (R)-2,3-Dihydroxy-3-methylbutanoate. (R)-2,3-Dihydroxy-3-methylbutanoate + NADP+ <=> 3-Hydroxy-3-methyl-2-oxobutanoic acid + NADPH + H+ (R04440, EC 1.1.1.86). Catalysed by ketol-acid reductoisomerase: APA03_19250.
* Alternative to steps 2-3: (S)-2-Acetolactate => (R)-2,3-Dihydroxy-3-methylbutanoate. (R)-2,3-Dihydroxy-3-methylbutanoate + NADP+ <=> (S)-2-Acetolactate + NADPH + H+ (R04439, EC 1.1.1.86). Catalysed by ketol-acid reductoisomerase: APA03_19250.
4. (R)-2,3-Dihydroxy-3-methylbutanoate <=> 3-Methyl-2-oxobutanoic acid. (R)-2,3-Dihydroxy-3-methylbutanoate <=> 3-Methyl-2-oxobutanoic acid + H2O (R04441, EC 4.2.1.9). Catalysed by dihydroxy-acid dehydratase: APA03_24800.
5. 3-Methyl-2-oxobutanoic acid <=> L-Valine. L-Valine + 2-Oxoglutarate <=> 3-Methyl-2-oxobutanoic acid + L-Glutamate (R01214, EC 2.6.1.42). Catalysed by branched-chain amino acid aminotransferase: APA03_19460, APA03_21420.
6. New starting compound: 2-Oxobutanoate <=> (S)-2-Aceto-2-hydroxybutanoate. Pyruvate + 2-Oxobutanoate <=> (S)-2-Aceto-2-hydroxybutanoate + CO2 (R08648, EC 2.2.1.6). Catalysed by acetolactate synthase I/II/III large subunit: APA03_03810, APA03_19270; acetolactate synthase I/III small subunit: APA03_19260.
7. (S)-2-Aceto-2-hydroxybutanoate <=> (R)-3-Hydroxy-3-methyl-2-oxopentanoate (R05069, EC 1.1.1.86). Catalysed by ketol-acid reductoisomerase: APA03_19250.
8. (R)-3-Hydroxy-3-methyl-2-oxopentanoate <=> (R)-2,3-Dihydroxy-3-methylpentanoate. (R)-2,3-Dihydroxy-3-methylpentanoate + NADP+ <=> (R)-3-Hydroxy-3-methyl-2-oxopentanoate + NADPH + H+ (R05068, EC 1.1.1.86). Catalysed by ketol-acid reductoisomerase: APA03_19250.
9. (R)-2,3-Dihydroxy-3-methylpentanoate <=> (S)-3-Methyl-2-oxopentanoic acid. (R)-2,3-Dihydroxy-3-methylpentanoate <=> (S)-3-Methyl-2-oxopentanoic acid + H2O (R05070, EC 4.2.1.9). Catalysed by dihydroxy-acid dehydratase: APA03_24800.
10. (S)-3-Methyl-2-oxopentanoic acid <=> L-Isoleucine. L-Isoleucine + 2-Oxoglutarate <=> (S)-3-Methyl-2-oxopentanoic acid + L-Glutamate (R02199, EC 2.6.1.42). Catalysed by branched-chain amino acid aminotransferase: APA03_19460, APA03_21420.

## Histidine biosynthesis, PRPP => histidine (module M00026, complete in this genome)
1. 5-Phospho-alpha-D-ribose 1-diphosphate <=> 1-(5-Phospho-D-ribosyl)-ATP. 1-(5-Phospho-D-ribosyl)-ATP + Diphosphate <=> ATP + 5-Phospho-alpha-D-ribose 1-diphosphate (R01071, EC 2.4.2.17). Catalysed by ATP phosphoribosyltransferase: APA03_19880; ATP phosphoribosyltransferase regulatory subunit: APA03_03150.
2. 1-(5-Phospho-D-ribosyl)-ATP <=> Phosphoribosyl-AMP. 1-(5-Phospho-D-ribosyl)-ATP + H2O <=> Phosphoribosyl-AMP + Diphosphate (R04035, EC 3.6.1.31). Catalysed by phosphoribosyl-ATP pyrophosphohydrolase: APA03_26560.
3. Phosphoribosyl-AMP <=> 5-(5-Phospho-D-ribosylaminoformimino)-1-(5-phosphoribosyl)-imidazole-4-carboxamide. Phosphoribosyl-AMP + H2O <=> 5-(5-Phospho-D-ribosylaminoformimino)-1-(5-phosphoribosyl)-imidazole-4-carboxamide (R04037, EC 3.5.4.19). Catalysed by phosphoribosyl-AMP cyclohydrolase: APA03_17380.
4. 5-(5-Phospho-D-ribosylaminoformimino)-1-(5-phosphoribosyl)-imidazole-4-carboxamide <=> N-(5'-Phospho-D-1'-ribulosylformimino)-5-amino-1-(5''-phospho-D-ribosyl)-4-imidazolecarboxamide (R04640, EC 5.3.1.16). Catalysed by phosphoribosylformimino-5-aminoimidazole carboxamide ribotide isomerase: hisA (APA03_26540).
5. N-(5'-Phospho-D-1'-ribulosylformimino)-5-amino-1-(5''-phospho-D-ribosyl)-4-imidazolecarboxamide <=> D-erythro-1-(Imidazol-4-yl)glycerol 3-phosphate. N-(5'-Phospho-D-1'-ribulosylformimino)-5-amino-1-(5''-phospho-D-ribosyl)-4-imidazolecarboxamide + L-Glutamine <=> D-erythro-1-(Imidazol-4-yl)glycerol 3-phosphate + 1-(5'-Phosphoribosyl)-5-amino-4-imidazolecarboxamide + L-Glutamate (R04558, EC 4.3.2.10). Catalysed by imidazole glycerol-phosphate synthase subunit HisF: hisF (APA03_26550); imidazole glycerol-phosphate synthase subunit HisH: APA03_26530.
6. D-erythro-1-(Imidazol-4-yl)glycerol 3-phosphate <=> 3-(Imidazol-4-yl)-2-oxopropyl phosphate. D-erythro-1-(Imidazol-4-yl)glycerol 3-phosphate <=> 3-(Imidazol-4-yl)-2-oxopropyl phosphate + H2O (R03457, EC 4.2.1.19). Catalysed by imidazoleglycerol-phosphate dehydratase: APA03_26520.
7. 3-(Imidazol-4-yl)-2-oxopropyl phosphate <=> L-Histidinol phosphate. L-Histidinol phosphate + 2-Oxoglutarate <=> 3-(Imidazol-4-yl)-2-oxopropyl phosphate + L-Glutamate (R03243, EC 2.6.1.9). Catalysed by histidinol-phosphate aminotransferase: APA03_23090.
8. L-Histidinol phosphate <=> L-Histidinol. L-Histidinol phosphate + H2O <=> L-Histidinol + Orthophosphate (R03013, EC 3.1.3.15). Catalysed by histidinol-phosphatase: APA03_11900.
9. L-Histidinol <=> L-Histidinal. L-Histidinol + NAD+ <=> L-Histidinal + NADH + H+ (R03012, EC 1.1.1.23). Catalysed by histidinol dehydrogenase: APA03_19890.
10. L-Histidinal <=> L-Histidine. L-Histidinal + H2O + NAD+ <=> L-Histidine + NADH + H+ (R01163, EC 1.1.1.23). Catalysed by histidinol dehydrogenase: APA03_19890.

## Shikimate pathway, phosphoenolpyruvate + erythrose-4P => chorismate (module M00022, complete in this genome)
1. Phosphoenolpyruvate + D-Erythrose 4-phosphate <=> 2-Dehydro-3-deoxy-D-arabino-heptonate 7-phosphate. Phosphoenolpyruvate + D-Erythrose 4-phosphate + H2O <=> 2-Dehydro-3-deoxy-D-arabino-heptonate 7-phosphate + Orthophosphate (R01826, EC 2.5.1.54). Catalysed by 3-deoxy-7-phosphoheptulonate synthase: APA03_19150.
2. 2-Dehydro-3-deoxy-D-arabino-heptonate 7-phosphate <=> 3-Dehydroquinate. 2-Dehydro-3-deoxy-D-arabino-heptonate 7-phosphate <=> 3-Dehydroquinate + Orthophosphate (R03083, EC 4.2.3.4). Catalysed by shikimate kinase / 3-dehydroquinate synthase: APA03_07870.
3. 3-Dehydroquinate <=> 3-Dehydroshikimate. 3-Dehydroquinate <=> 3-Dehydroshikimate + H2O (R03084, EC 4.2.1.10). Catalysed by 3-dehydroquinate dehydratase II: APA03_25190.
4. 3-Dehydroshikimate <=> Shikimate. Shikimate + NADP+ <=> 3-Dehydroshikimate + NADPH + H+ (R02413, EC 1.1.1.25). Catalysed by shikimate dehydrogenase: APA03_08690.
5. Shikimate <=> Shikimate 3-phosphate. ATP + Shikimate <=> ADP + Shikimate 3-phosphate (R02412, EC 2.7.1.71). Catalysed by shikimate kinase / 3-dehydroquinate synthase: APA03_07870.
6. Shikimate 3-phosphate <=> 5-O-(1-Carboxyvinyl)-3-phosphoshikimate. Phosphoenolpyruvate + Shikimate 3-phosphate <=> Orthophosphate + 5-O-(1-Carboxyvinyl)-3-phosphoshikimate (R03460, EC 2.5.1.19). Catalysed by 3-phosphoshikimate 1-carboxyvinyltransferase: APA03_00580.
7. 5-O-(1-Carboxyvinyl)-3-phosphoshikimate <=> Chorismate. 5-O-(1-Carboxyvinyl)-3-phosphoshikimate <=> Chorismate + Orthophosphate (R01714, EC 4.2.3.5). Catalysed by chorismate synthase: APA03_11530.

## Tryptophan biosynthesis, chorismate => tryptophan (module M00023, complete in this genome)
1. Chorismate <=> Anthranilate. Chorismate + Ammonia <=> Anthranilate + Pyruvate + H2O (R00985, EC 4.1.3.27). Catalysed by anthranilate synthase component I: APA03_12230; anthranilate synthase component II: APA03_12220. Alternatively: Chorismate + L-Glutamine <=> Anthranilate + Pyruvate + L-Glutamate (R00986, EC 4.1.3.27). Catalysed by anthranilate synthase component I: APA03_12230; anthranilate synthase component II: APA03_12220.
2. Anthranilate <=> N-(5-Phospho-D-ribosyl)anthranilate. N-(5-Phospho-D-ribosyl)anthranilate + Diphosphate <=> Anthranilate + 5-Phospho-alpha-D-ribose 1-diphosphate (R01073, EC 2.4.2.18). Catalysed by anthranilate phosphoribosyltransferase: APA03_12210.
3. N-(5-Phospho-D-ribosyl)anthranilate <=> 1-(2-Carboxyphenylamino)-1-deoxy-D-ribulose 5-phosphate (R03509, EC 5.3.1.24). Catalysed by phosphoribosylanthranilate isomerase: APA03_21730.
4. 1-(2-Carboxyphenylamino)-1-deoxy-D-ribulose 5-phosphate <=> Indoleglycerol phosphate. 1-(2-Carboxyphenylamino)-1-deoxy-D-ribulose 5-phosphate <=> Indoleglycerol phosphate + CO2 + H2O (R03508, EC 4.1.1.48). Catalysed by indole-3-glycerol phosphate synthase: APA03_12200.
5. Indoleglycerol phosphate <=> L-Tryptophan. L-Serine + Indoleglycerol phosphate <=> L-Tryptophan + D-Glyceraldehyde 3-phosphate + H2O (R02722, EC 4.2.1.20). Catalysed by tryptophan synthase alpha chain: APA03_03120; tryptophan synthase beta chain: APA03_03110.

## Threonine biosynthesis, aspartate => homoserine => threonine (module M00018, complete in this genome)
1. L-Aspartate <=> 4-Phospho-L-aspartate. ATP + L-Aspartate <=> ADP + 4-Phospho-L-aspartate (R00480, EC 2.7.2.4). Catalysed by aspartate kinase: APA03_11270.
2. 4-Phospho-L-aspartate <=> L-Aspartate 4-semialdehyde. L-Aspartate 4-semialdehyde + Orthophosphate + NADP+ <=> 4-Phospho-L-aspartate + NADPH + H+ (R02291, EC 1.2.1.11). Catalysed by aspartate-semialdehyde dehydrogenase: APA03_00300.
3. L-Aspartate 4-semialdehyde <=> L-Homoserine. L-Homoserine + NAD+ <=> L-Aspartate 4-semialdehyde + NADH + H+ (R01773, EC 1.1.1.3). Catalysed by homoserine dehydrogenase: APA03_21340. Alternatively: L-Homoserine + NADP+ <=> L-Aspartate 4-semialdehyde + NADPH + H+ (R01775, EC 1.1.1.3). Catalysed by homoserine dehydrogenase: APA03_21340.
4. L-Homoserine <=> O-Phospho-L-homoserine. ATP + L-Homoserine <=> ADP + O-Phospho-L-homoserine (R01771, EC 2.7.1.39). Catalysed by homoserine kinase type II: APA03_19760.
5. O-Phospho-L-homoserine <=> L-Threonine. O-Phospho-L-homoserine + H2O <=> L-Threonine + Orthophosphate (R01466, EC 4.2.3.1). Catalysed by threonine synthase: APA03_16770.

## Leucine biosynthesis, 2-oxoisovalerate => 2-oxoisocaproate (module M00432, complete in this genome)
1. 3-Methyl-2-oxobutanoic acid + Acetyl-CoA <=> alpha-Isopropylmalate. alpha-Isopropylmalate + CoA <=> Acetyl-CoA + 3-Methyl-2-oxobutanoic acid + H2O (R01213, EC 2.3.3.13). Catalysed by 2-isopropylmalate synthase: APA03_00770.
2. alpha-Isopropylmalate <=> (2R,3S)-3-Isopropylmalate. alpha-Isopropylmalate <=> 2-Isopropylmaleate + H2O (R03968, EC 4.2.1.33). Catalysed by 3-isopropylmalate/(R)-2-methylmalate dehydratase large subunit: APA03_17130; 3-isopropylmalate/(R)-2-methylmalate dehydratase small subunit: APA03_17120. Then: (2R,3S)-3-Isopropylmalate <=> 2-Isopropylmaleate + H2O (R04001, EC 4.2.1.33). Catalysed by 3-isopropylmalate/(R)-2-methylmalate dehydratase large subunit: APA03_17130; 3-isopropylmalate/(R)-2-methylmalate dehydratase small subunit: APA03_17120.
3. (2R,3S)-3-Isopropylmalate => 4-Methyl-2-oxopentanoate. (2R,3S)-3-Isopropylmalate + NAD+ <=> (2S)-2-Isopropyl-3-oxosuccinate + NADH + H+ (R04426, EC 1.1.1.85). Catalysed by 3-isopropylmalate dehydrogenase: APA03_17110. Then: 4-Methyl-2-oxopentanoate + CO2 <=> (2S)-2-Isopropyl-3-oxosuccinate (R01652). Non-enzymatic.

## dTDP-L-Rha biosynthesis, Glc-1P => dTDP-L-Rha (module M00793, complete in this genome)
1. D-Glucose 1-phosphate <=> dTDP-glucose. dTTP + D-Glucose 1-phosphate <=> Diphosphate + dTDP-glucose (R02328, EC 2.7.7.24). Catalysed by glucose-1-phosphate thymidylyltransferase: APA03_18070, APA03_25910.
2. dTDP-glucose <=> dTDP-4-oxo-6-deoxy-D-glucose. dTDP-glucose <=> dTDP-4-oxo-6-deoxy-D-glucose + H2O (R06513, EC 4.2.1.46). Catalysed by dTDP-glucose 4,6-dehydratase: APA03_18080, APA03_25900.
3. dTDP-4-oxo-6-deoxy-D-glucose <=> dTDP-4-dehydro-beta-L-rhamnose (R06514, EC 5.1.3.13). Catalysed by dTDP-4-dehydrorhamnose 3,5-epimerase: APA03_25920.
4. dTDP-4-dehydro-beta-L-rhamnose <=> dTDP-L-rhamnose. dTDP-L-rhamnose + NADP+ <=> dTDP-4-dehydro-beta-L-rhamnose + NADPH + H+ (R02777, EC 1.1.1.133). Catalysed by dTDP-4-dehydrorhamnose reductase: APA03_25930.

## Cysteine biosynthesis, serine => cysteine (module M00021, complete in this genome)
1. L-Serine <=> O-Acetyl-L-serine. L-Serine + Acetyl-CoA <=> O-Acetyl-L-serine + CoA (R00586, EC 2.3.1.30). Catalysed by serine O-acetyltransferase: APA03_17720.
2. O-Acetyl-L-serine + Hydrogen sulfide <=> L-Cysteine. O-Acetyl-L-serine + Hydrogen sulfide <=> L-Cysteine + Acetate (R00897, EC 2.5.1.47). Catalysed by cysteine synthase: APA03_07480, APA03_22700.

## Riboflavin biosynthesis, plants and bacteria, GTP => riboflavin/FMN/FAD (module M00125, partly present)
1. GTP <=> 2,5-Diamino-6-(5-phospho-D-ribosylamino)pyrimidin-4(3H)-one. GTP + 4 H2O <=> Formate + 2,5-Diamino-6-(5-phospho-D-ribosylamino)pyrimidin-4(3H)-one + 2 Orthophosphate (R00425, EC 3.5.4.25). Catalysed by 3,4-dihydroxy 2-butanone 4-phosphate synthase / GTP cyclohydrolase II: APA03_18560.
2. 2,5-Diamino-6-(5-phospho-D-ribosylamino)pyrimidin-4(3H)-one <=> 5-Amino-6-(5'-phosphoribosylamino)uracil. 2,5-Diamino-6-(5-phospho-D-ribosylamino)pyrimidin-4(3H)-one + H2O <=> 5-Amino-6-(5'-phosphoribosylamino)uracil + Ammonia (R03459, EC 3.5.4.26). Catalysed by diaminohydroxyphosphoribosylaminopyrimidine deaminase / 5-amino-6-(5-phosphoribosylamino)uracil reductase: ribD (APA03_18580).
3. 5-Amino-6-(5'-phosphoribosylamino)uracil <=> 5-Amino-6-(5'-phospho-D-ribitylamino)uracil. 5-Amino-6-(5'-phospho-D-ribitylamino)uracil + NADP+ <=> 5-Amino-6-(5'-phosphoribosylamino)uracil + NADPH + H+ (R03458, EC 1.1.1.193). Catalysed by diaminohydroxyphosphoribosylaminopyrimidine deaminase / 5-amino-6-(5-phosphoribosylamino)uracil reductase: ribD.
4. 5-Amino-6-(5'-phospho-D-ribitylamino)uracil <=> 5-Amino-6-(1-D-ribitylamino)uracil. Reaction R07280. No gene is listed for this step.
5. New starting compound: D-Ribulose 5-phosphate <=> L-3,4-Dihydroxybutan-2-one 4-phosphate. D-Ribulose 5-phosphate <=> L-3,4-Dihydroxybutan-2-one 4-phosphate + Formate (R07281, EC 4.1.99.12). Catalysed by 3,4-dihydroxy 2-butanone 4-phosphate synthase / GTP cyclohydrolase II: APA03_18560.
6. 5-Amino-6-(1-D-ribitylamino)uracil + L-3,4-Dihydroxybutan-2-one 4-phosphate <=> 6,7-Dimethyl-8-(D-ribityl)lumazine. 5-Amino-6-(1-D-ribitylamino)uracil + L-3,4-Dihydroxybutan-2-one 4-phosphate <=> 6,7-Dimethyl-8-(D-ribityl)lumazine + 2 H2O + Orthophosphate (R04457, EC 2.5.1.78). Catalysed by 6,7-dimethyl-8-ribityllumazine synthase: APA03_18550.
7. 6,7-Dimethyl-8-(D-ribityl)lumazine <=> Riboflavin. 2 6,7-Dimethyl-8-(D-ribityl)lumazine <=> Riboflavin + 5-Amino-6-(1-D-ribitylamino)uracil (R00066, EC 2.5.1.9). Catalysed by riboflavin synthase: APA03_18570.
8. Riboflavin <=> FMN. ATP + Riboflavin <=> ADP + FMN (R00549, EC 2.7.1.26). Catalysed by riboflavin kinase / FMN adenylyltransferase: ribF (APA03_07370).
9. FMN <=> FAD. ATP + FMN <=> Diphosphate + FAD (R00161, EC 2.7.7.2). Catalysed by riboflavin kinase / FMN adenylyltransferase: ribF.

## Heme biosynthesis, plants and bacteria, glutamate => heme (module M00121, partly present)
1. L-Glutamate <=> L-Glutamyl-tRNA(Glu). tRNA(Glu) + L-Glutamate + ATP <=> L-Glutamyl-tRNA(Glu) + Diphosphate + AMP (R05578, EC 6.1.1.17). Catalysed by glutamyl-tRNA synthetase: APA03_07620, APA03_19180.
2. L-Glutamyl-tRNA(Glu) <=> (S)-4-Amino-5-oxopentanoate. Reaction R04109. No gene is listed for this step.
3. (S)-4-Amino-5-oxopentanoate <=> 5-Aminolevulinate. Reaction R02272. No gene is listed for this step.
4. 5-Aminolevulinate <=> Porphobilinogen. 2 5-Aminolevulinate <=> Porphobilinogen + 2 H2O (R00036, EC 4.2.1.24). Catalysed by porphobilinogen synthase: APA03_19380.
5. Porphobilinogen <=> Hydroxymethylbilane. 4 Porphobilinogen + H2O <=> Hydroxymethylbilane + 4 Ammonia (R00084, EC 2.5.1.61). Catalysed by hydroxymethylbilane synthase: APA03_07970.
6. Hydroxymethylbilane <=> Uroporphyrinogen III. Hydroxymethylbilane <=> Uroporphyrinogen III + H2O (R03165, EC 4.2.1.75). Catalysed by uroporphyrinogen-III synthase: APA03_07980.
7. Uroporphyrinogen III <=> Coproporphyrinogen III. Uroporphyrinogen III <=> Coproporphyrinogen III + 4 CO2 (R03197, EC 4.1.1.37). Catalysed by uroporphyrinogen decarboxylase: APA03_26790.
8. Coproporphyrinogen III <=> Protoporphyrinogen IX. Coproporphyrinogen III + Oxygen <=> Protoporphyrinogen IX + 2 CO2 + 2 H2O (R03220, EC 1.3.3.3). Catalysed by coproporphyrinogen III oxidase: APA03_08060. Alternatively: Coproporphyrinogen III + 2 S-Adenosyl-L-methionine <=> Protoporphyrinogen IX + 2 CO2 + 2 L-Methionine + 2 5'-Deoxyadenosine (R06895, EC 1.3.98.3). Catalysed by oxygen-independent coproporphyrinogen III oxidase: APA03_25630.
9. Protoporphyrinogen IX => Protoporphyrin. Protoporphyrinogen IX + 3 Acceptor <=> Protoporphyrin + 3 Reduced acceptor (R12605, EC 1.3.99.-). Catalysed by protoporphyrinogen IX oxidase: APA03_26770.
10. Protoporphyrin <=> Heme. Protoporphyrin + Fe2+ <=> Heme + 2 H+ (R00310, EC 4.98.1.1). Catalysed by protoporphyrin/coproporphyrin ferrochelatase: APA03_25420.

## C5 isoprenoid biosynthesis, non-mevalonate pathway (module M00096, partly present)
1. D-Glyceraldehyde 3-phosphate + Pyruvate <=> 1-Deoxy-D-xylulose 5-phosphate. Pyruvate + D-Glyceraldehyde 3-phosphate <=> 1-Deoxy-D-xylulose 5-phosphate + CO2 (R05636, EC 2.2.1.7). Catalysed by 1-deoxy-D-xylulose-5-phosphate synthase: APA03_03970, APA03_14940.
2. 1-Deoxy-D-xylulose 5-phosphate <=> 2-C-Methyl-D-erythritol 4-phosphate. 2-C-Methyl-D-erythritol 4-phosphate + NADP+ <=> 1-Deoxy-D-xylulose 5-phosphate + NADPH + H+ (R05688, EC 1.1.1.267). Catalysed by 1-deoxy-D-xylulose-5-phosphate reductoisomerase: APA03_06540.
3. 2-C-Methyl-D-erythritol 4-phosphate <=> 4-(Cytidine 5'-diphospho)-2-C-methyl-D-erythritol. 2-C-Methyl-D-erythritol 4-phosphate + CTP <=> 4-(Cytidine 5'-diphospho)-2-C-methyl-D-erythritol + Diphosphate (R05633, EC 2.7.7.60). Catalysed by 2-C-methyl-D-erythritol 4-phosphate cytidylyltransferase / 2-C-methyl-D-erythritol 2,4-cyclodiphosphate synthase: ispDF (APA03_17540).
4. 4-(Cytidine 5'-diphospho)-2-C-methyl-D-erythritol <=> 2-Phospho-4-(cytidine 5'-diphospho)-2-C-methyl-D-erythritol. 4-(Cytidine 5'-diphospho)-2-C-methyl-D-erythritol + ATP <=> 2-Phospho-4-(cytidine 5'-diphospho)-2-C-methyl-D-erythritol + ADP (R05634, EC 2.7.1.148). Catalysed by 4-diphosphocytidyl-2-C-methyl-D-erythritol kinase: APA03_04030.
5. 2-Phospho-4-(cytidine 5'-diphospho)-2-C-methyl-D-erythritol <=> 2-C-Methyl-D-erythritol 2,4-cyclodiphosphate. 2-Phospho-4-(cytidine 5'-diphospho)-2-C-methyl-D-erythritol <=> 2-C-Methyl-D-erythritol 2,4-cyclodiphosphate + CMP (R05637, EC 4.6.1.12). Catalysed by 2-C-methyl-D-erythritol 4-phosphate cytidylyltransferase / 2-C-methyl-D-erythritol 2,4-cyclodiphosphate synthase: ispDF.
6. 2-C-Methyl-D-erythritol 2,4-cyclodiphosphate <=> 1-Hydroxy-2-methyl-2-butenyl 4-diphosphate. 2-C-Methyl-D-erythritol 2,4-cyclodiphosphate + 2 Reduced ferredoxin <=> 1-Hydroxy-2-methyl-2-butenyl 4-diphosphate + H2O + 2 Oxidized ferredoxin (R08689, EC 1.17.7.1). Catalysed by (E)-4-hydroxy-3-methylbut-2-enyl-diphosphate synthase: APA03_11300. Alternatively: 1-Hydroxy-2-methyl-2-butenyl 4-diphosphate + H2O + Oxidized flavodoxin <=> 2-C-Methyl-D-erythritol 2,4-cyclodiphosphate + Reduced flavodoxin (R10859, EC 1.17.7.3). Catalysed by (E)-4-hydroxy-3-methylbut-2-enyl-diphosphate synthase: APA03_11300.
7. 1-Hydroxy-2-methyl-2-butenyl 4-diphosphate <=> Isopentenyl diphosphate. 1-Hydroxy-2-methyl-2-butenyl 4-diphosphate + 2 Reduced ferredoxin + 2 H+ <=> Isopentenyl diphosphate + 2 Oxidized ferredoxin + H2O (R05884, EC 1.17.7.4). Catalysed by 4-hydroxy-3-methylbut-2-en-1-yl diphosphate reductase: lytB (APA03_19770).
8. Isopentenyl diphosphate <=> Dimethylallyl diphosphate. Reaction R01123. No gene is listed for this step.

## Lysine biosynthesis, DAP aminotransferase pathway, aspartate => lysine (module M00527, partly present)
1. L-Aspartate <=> 4-Phospho-L-aspartate. Reaction R00480 (APA03_11270), as in step 1 of module M00018.
2. 4-Phospho-L-aspartate <=> L-Aspartate 4-semialdehyde. Reaction R02291 (APA03_00300), as in step 2 of module M00018.
3. L-Aspartate 4-semialdehyde <=> (2S,4S)-4-Hydroxy-2,3,4,5-tetrahydrodipicolinate. L-Aspartate 4-semialdehyde + Pyruvate <=> (2S,4S)-4-Hydroxy-2,3,4,5-tetrahydrodipicolinate + H2O (R10147, EC 4.3.3.7). Catalysed by 4-hydroxy-tetrahydrodipicolinate synthase: APA03_11860.
4. (2S,4S)-4-Hydroxy-2,3,4,5-tetrahydrodipicolinate <=> 2,3,4,5-Tetrahydrodipicolinate. 2,3,4,5-Tetrahydrodipicolinate + NAD+ + H2O <=> (2S,4S)-4-Hydroxy-2,3,4,5-tetrahydrodipicolinate + NADH + H+ (R04198, EC 1.17.1.8). Catalysed by 4-hydroxy-tetrahydrodipicolinate reductase: APA03_02920. Alternatively: 2,3,4,5-Tetrahydrodipicolinate + NADP+ + H2O <=> (2S,4S)-4-Hydroxy-2,3,4,5-tetrahydrodipicolinate + NADPH + H+ (R04199, EC 1.17.1.8). Catalysed by 4-hydroxy-tetrahydrodipicolinate reductase: APA03_02920.
5. 2,3,4,5-Tetrahydrodipicolinate <=> LL-2,6-Diaminoheptanedioate. Reaction R07613. No gene is listed for this step.
6. LL-2,6-Diaminoheptanedioate <=> meso-2,6-Diaminoheptanedioate (R02735, EC 5.1.1.7). Catalysed by diaminopimelate epimerase: APA03_24660.
7. meso-2,6-Diaminoheptanedioate <=> L-Lysine. meso-2,6-Diaminoheptanedioate <=> L-Lysine + CO2 (R00451, EC 4.1.1.20). Catalysed by diaminopimelate decarboxylase: APA03_08630.

## Siroheme biosynthesis, glutamyl-tRNA => siroheme (module M00846, partly present)
1. L-Glutamyl-tRNA(Glu) <=> (S)-4-Amino-5-oxopentanoate. Reaction R04109. No gene is listed for this step.
2. (S)-4-Amino-5-oxopentanoate <=> 5-Aminolevulinate. Reaction R02272. No gene is listed for this step.
3. 5-Aminolevulinate <=> Porphobilinogen. Reaction R00036 (APA03_19380), as in step 4 of module M00121.
4. Porphobilinogen <=> Hydroxymethylbilane. Reaction R00084 (APA03_07970), as in step 5 of module M00121.
5. Hydroxymethylbilane <=> Uroporphyrinogen III. Reaction R03165 (APA03_07980), as in step 6 of module M00121.
6. Uroporphyrinogen III <=> Precorrin 2. 2 S-Adenosyl-L-methionine + Uroporphyrinogen III <=> 2 S-Adenosyl-L-homocysteine + Precorrin 2 (R03194, EC 2.1.1.107). Catalysed by uroporphyrin-III C-methyltransferase / precorrin-2 dehydrogenase / sirohydrochlorin ferrochelatase: APA03_21940.
7. Precorrin 2 <=> Sirohydrochlorin. Precorrin 2 + NAD+ <=> Sirohydrochlorin + NADH + H+ (R03947, EC 1.3.1.76). Catalysed by uroporphyrin-III C-methyltransferase / precorrin-2 dehydrogenase / sirohydrochlorin ferrochelatase: APA03_21940.
8. Sirohydrochlorin <=> Siroheme. Siroheme + 2 H+ <=> Fe2+ + Sirohydrochlorin (R02864, EC 4.99.1.4). Catalysed by uroporphyrin-III C-methyltransferase / precorrin-2 dehydrogenase / sirohydrochlorin ferrochelatase: APA03_21940.

## Ubiquinone biosynthesis, prokaryotes, chorismate (+ polyprenyl-PP) => ubiquinol (module M00117, partly present)
1. Chorismate <=> 4-Hydroxybenzoate. Reaction R01302. No gene is listed for this step.
2. 4-Hydroxybenzoate + all-trans-Polyprenyl diphosphate <=> 4-Hydroxy-3-polyprenylbenzoate. all-trans-Polyprenyl diphosphate + 4-Hydroxybenzoate <=> 4-Hydroxy-3-polyprenylbenzoate + Diphosphate (R05000, EC 2.5.1.39). Catalysed by 4-hydroxybenzoate polyprenyltransferase: APA03_17250.
3. 4-Hydroxy-3-polyprenylbenzoate <=> 2-Polyprenylphenol. Reaction R04985. No gene is listed for this step.
4. 2-Polyprenylphenol <=> 2-Polyprenyl-6-hydroxyphenol. Reaction R08768. No gene is listed for this step.
5. 2-Polyprenyl-6-hydroxyphenol <=> 2-Polyprenyl-6-methoxyphenol. 2-Polyprenyl-6-hydroxyphenol + S-Adenosyl-L-methionine <=> 2-Polyprenyl-6-methoxyphenol + S-Adenosyl-L-homocysteine (R08769, EC 2.1.1.222). Catalysed by 2-polyprenyl-6-hydroxyphenyl methylase / 3-demethylubiquinone-9 3-methyltransferase: APA03_11260.
6. 2-Polyprenyl-6-methoxyphenol <=> 2-Methoxy-6-all-trans-polyprenyl-1,4-benzoquinol. 2-Polyprenyl-6-methoxyphenol + Oxygen <=> 2-Methoxy-6-all-trans-polyprenyl-1,4-benzoquinol + H2O (R12658, EC 1.14.13.-). Catalysed by 2-octaprenyl-6-methoxyphenol hydroxylase: ubiHF (APA03_17730).
7. 2-Methoxy-6-all-trans-polyprenyl-1,4-benzoquinol <=> 5-Methoxy-2-methyl-3-(all-trans-polyprenyl)benzene-1,4-diol. S-Adenosyl-L-methionine + 2-Methoxy-6-all-trans-polyprenyl-1,4-benzoquinol <=> S-Adenosyl-L-homocysteine + 5-Methoxy-2-methyl-3-(all-trans-polyprenyl)benzene-1,4-diol (R09737, EC 2.1.1.201). Catalysed by demethylmenaquinone methyltransferase / 2-methoxy-6-polyprenyl-1,4-benzoquinol methylase: APA03_12350.
8. 5-Methoxy-2-methyl-3-(all-trans-polyprenyl)benzene-1,4-diol <=> 3-Demethylubiquinol. Reaction R12067. No gene is listed for this step.
9. 3-Demethylubiquinol <=> Ubiquinol. S-Adenosyl-L-methionine + 3-Demethylubiquinol <=> S-Adenosyl-L-homocysteine + Ubiquinol (R12657, EC 2.1.1.64). Catalysed by 2-polyprenyl-6-hydroxyphenyl methylase / 3-demethylubiquinone-9 3-methyltransferase: APA03_11260.

## Trehalose biosynthesis, D-glucose-1P => trehalose (module M00565, partly present)
1. D-Glucose 1-phosphate <=> ADP-glucose. Reaction R00948. No gene is listed for this step.
2. ADP-glucose <=> Amylose. ADP-glucose + Amylose <=> ADP + Amylose (R02421, EC 2.4.1.21). Catalysed by starch synthase: APA03_20820.
3. Amylose <=> Starch (R02110, EC 2.4.1.18). Catalysed by 1,4-alpha-glucan branching enzyme: APA03_20810.
4. Starch <=> Maltodextrin. Starch + n H2O <=> (n+1) Maltodextrin (R11261, EC 3.2.1.68). Catalysed by isoamylase: glgX (APA03_20830).
5. Maltodextrin <=> 1-alpha-D-[(1->4)-alpha-D-Glucosyl](n-1)-alpha-D-glucopyranoside (R01824, EC 5.4.99.15). Catalysed by (1->4)-alpha-D-glucan 1-alpha-D-glucosylmutase: APA03_20790.
6. 1-alpha-D-[(1->4)-alpha-D-Glucosyl](n-1)-alpha-D-glucopyranoside <=> alpha,alpha-Trehalose. 1-alpha-D-[(1->4)-alpha-D-Glucosyl](n-1)-alpha-D-glucopyranoside + H2O <=> alpha,alpha-Trehalose + Maltodextrin (R11256, EC 3.2.1.141). Catalysed by maltooligosyltrehalose trehalohydrolase: APA03_20800.

## Ornithine-ammonia cycle (module M00978, partly present)
1. Ammonia <=> L-Glutamine. ATP + L-Glutamate + Ammonia <=> ADP + Orthophosphate + L-Glutamine (R00253, EC 6.3.1.2). Catalysed by glutamine synthetase: APA03_06310.
2. L-Glutamine <=> Carbamoyl phosphate. 2 ATP + L-Glutamine + HCO3- + H2O <=> 2 ADP + Orthophosphate + L-Glutamate + Carbamoyl phosphate (R00575, EC 6.3.5.5). Catalysed by carbamoyl-phosphate synthase large subunit: APA03_09870; carbamoyl-phosphate synthase small subunit: APA03_09880.
3. Carbamoyl phosphate <=> L-Citrulline. Carbamoyl phosphate + L-Ornithine <=> Orthophosphate + L-Citrulline (R01398, EC 2.1.3.3). Catalysed by ornithine carbamoyltransferase: APA03_07290.
4. L-Citrulline <=> N-(L-Arginino)succinate. ATP + L-Citrulline + L-Aspartate <=> AMP + Diphosphate + N-(L-Arginino)succinate (R01954, EC 6.3.4.5). Catalysed by argininosuccinate synthase: APA03_14980.
5. N-(L-Arginino)succinate <=> L-Arginine. N-(L-Arginino)succinate <=> Fumarate + L-Arginine (R01086, EC 4.3.2.1). Catalysed by argininosuccinate lyase: APA03_08650.
6. L-Arginine <=> CO2 + Ammonia. Reaction R13308. No gene is listed for this step.

## Pantothenate biosynthesis, valine/L-aspartate => pantothenate (module M00119, partly present)
1. L-Valine <=> 3-Methyl-2-oxobutanoic acid. Reaction R01214 (APA03_19460, APA03_21420), as in step 5 of module M00019.
2. 3-Methyl-2-oxobutanoic acid <=> 2-Dehydropantoate. 5,10-Methylenetetrahydrofolate + 3-Methyl-2-oxobutanoic acid + H2O <=> Tetrahydrofolate + 2-Dehydropantoate (R01226, EC 2.1.2.11). Catalysed by 3-methyl-2-oxobutanoate hydroxymethyltransferase: APA03_08560.
3. 2-Dehydropantoate <=> (R)-Pantoate. (R)-Pantoate + NADP+ <=> 2-Dehydropantoate + NADPH + H+ (R02472, EC 1.1.1.169). Catalysed by 2-dehydropantoate 2-reductase: apbA (APA03_12730), apbA (APA03_22010).
4. New starting compound: L-Aspartate <=> beta-Alanine. Reaction R00489. No gene is listed for this step.
5. (R)-Pantoate + beta-Alanine <=> Pantothenate. ATP + (R)-Pantoate + beta-Alanine <=> AMP + Diphosphate + Pantothenate (R02473, EC 6.3.2.1). Catalysed by pantoate--beta-alanine ligase: APA03_19480.

## Phenylalanine biosynthesis, chorismate => phenylpyruvate => phenylalanine (module M00024, partly present)
1. Chorismate <=> Prephenate (R01715, EC 5.4.99.5). Catalysed by chorismate mutase: APA03_10690.
2. Prephenate <=> Phenylpyruvate. Prephenate <=> Phenylpyruvate + H2O + CO2 (R01373, EC 4.2.1.51). Catalysed by prephenate dehydratase: APA03_11870.
3. Phenylpyruvate <=> L-Phenylalanine. L-Phenylalanine + 2-Oxoglutarate <=> Phenylpyruvate + L-Glutamate (R00694, EC 2.6.1.1, 2.6.1.9). Catalysed by aspartate aminotransferase: APA03_19530, APA03_19540, APA03_20750; histidinol-phosphate aminotransferase: APA03_23090.

## C10-C20 isoprenoid biosynthesis, bacteria (module M00364, partly present)
1. Dimethylallyl diphosphate + Isopentenyl diphosphate <=> Geranyl diphosphate. Dimethylallyl diphosphate + Isopentenyl diphosphate <=> Diphosphate + Geranyl diphosphate (R01658, EC 2.5.1.1). Catalysed by farnesyl diphosphate synthase: APA03_14930.
2. Geranyl diphosphate + Isopentenyl diphosphate <=> trans,trans-Farnesyl diphosphate. Geranyl diphosphate + Isopentenyl diphosphate <=> Diphosphate + trans,trans-Farnesyl diphosphate (R02003, EC 2.5.1.10). Catalysed by farnesyl diphosphate synthase: APA03_14930.
3. trans,trans-Farnesyl diphosphate + Isopentenyl diphosphate <=> Geranylgeranyl diphosphate. Reaction R02061. No gene is listed for this step.

## Further reactions
* Geranylgeranyl diphosphate <=> Prephytoene diphosphate. 2 Geranylgeranyl diphosphate <=> Diphosphate + Prephytoene diphosphate (R02065, EC 2.5.1.32). Catalysed by 15-cis-phytoene synthase: APA03_17430.
* Prephytoene diphosphate <=> 15-cis-Phytoene. Prephytoene diphosphate <=> Diphosphate + 15-cis-Phytoene (R04218, EC 2.5.1.32). Catalysed by 15-cis-phytoene synthase: APA03_17430.
* 2-Phosphoglycolate <=> Glycolate. 2-Phosphoglycolate + H2O <=> Glycolate + Orthophosphate (R01334, EC 3.1.3.18). Catalysed by phosphoglycolate phosphatase: APA03_16140.
* Hydrogen peroxide <=> Oxygen. 2 Hydrogen peroxide <=> Oxygen + 2 H2O (R00009, EC 1.11.1.6). Catalysed by catalase: APA03_13180.
* Glycine <=> L-Serine. 5,10-Methylenetetrahydrofolate + Glycine + H2O <=> Tetrahydrofolate + L-Serine (R00945, EC 2.1.2.1). Catalysed by glycine hydroxymethyltransferase: APA03_19360.
* Glycine <=> Ammonia. Glycine + Tetrahydrofolate + NAD+ <=> 5,10-Methylenetetrahydrofolate + Ammonia + CO2 + NADH + H+ (R01221, EC 1.4.1.27). Catalysed by glycine cleavage system P protein (glycine dehydrogenase): APA03_24220; dihydrolipoyl dehydrogenase: APA03_07680, APA03_12150; glycine cleavage system T protein (aminomethyltransferase): APA03_24240; glycine cleavage system H protein: APA03_24230.
* Demethylmenaquinol <=> Menaquinol. Demethylmenaquinol + S-Adenosyl-L-methionine <=> Menaquinol + S-Adenosyl-L-homocysteine (R09736, EC 2.1.1.163). Catalysed by demethylmenaquinone methyltransferase / 2-methoxy-6-polyprenyl-1,4-benzoquinol methylase: APA03_12350.
* D-Fructose 6-phosphate <=> D-Mannose 6-phosphate. D-Mannose 6-phosphate <=> D-Fructose 6-phosphate (R00772, EC 5.3.1.8). Catalysed by mannose-1-phosphate guanylyltransferase / mannose-6-phosphate isomerase: APA03_18380.
* D-Mannose 6-phosphate <=> D-Mannose 1-phosphate (R01818, EC 5.4.2.8). Catalysed by phosphomannomutase: APA03_11180.
* D-Mannose 1-phosphate <=> GDP-mannose. GTP + D-Mannose 1-phosphate <=> Diphosphate + GDP-mannose (R00885, EC 2.7.7.13). Catalysed by mannose-1-phosphate guanylyltransferase / mannose-6-phosphate isomerase: APA03_18380.
* Glycine <=> 5-Aminolevulinate. Succinyl-CoA + Glycine <=> 5-Aminolevulinate + CoA + CO2 (R00830, EC 2.3.1.37). Catalysed by 5-aminolevulinate synthase: APA03_00410.
* Anthraniloyl-CoA <=> 2-Methylquinolin-4-ol. Anthraniloyl-CoA + 2 Malonyl-CoA <=> 2-Methylquinolin-4-ol + 3 CO2 + 3 CoA (R12049, EC 2.3.1.-). Catalysed by acyl carrier protein: APA03_11740, APA03_16050.
* Indoleglycerol phosphate <=> Indole. Indoleglycerol phosphate <=> Indole + D-Glyceraldehyde 3-phosphate (R02340, EC 4.2.1.20). Catalysed by tryptophan synthase alpha chain: APA03_03120; tryptophan synthase beta chain: APA03_03110.
* L-Methionine <=> S-Adenosyl-L-methionine. Orthophosphate + Diphosphate + S-Adenosyl-L-methionine <=> ATP + L-Methionine + H2O (R00177, EC 2.5.1.6). Catalysed by S-adenosylmethionine synthetase: APA03_02930.
* L-Tryptophan <=> Tryptamine. L-Tryptophan <=> Tryptamine + CO2 (R00685, EC 4.1.1.105, 4.1.1.28). Catalysed by aromatic-L-amino-acid/L-tryptophan decarboxylase: APA03_11090.
* Acetyl-CoA + Oxaloacetate <=> Citrate. Citrate + CoA <=> Acetyl-CoA + H2O + Oxaloacetate (R00351, EC 2.3.3.1, 2.3.3.5). Catalysed by citrate synthase: APA03_10670; 2-methylcitrate synthase: APA03_03600.
* Citrate <=> cis-Aconitate. Citrate <=> cis-Aconitate + H2O (R01325, EC 4.2.1.3). Catalysed by aconitate hydratase A / 2-methylisocitrate dehydratase: APA03_25120.
* cis-Aconitate <=> Isocitrate. Isocitrate <=> cis-Aconitate + H2O (R01900, EC 4.2.1.3). Catalysed by aconitate hydratase A / 2-methylisocitrate dehydratase: APA03_25120.
* L-Arogenate <=> L-Tyrosine. L-Arogenate + NAD+ <=> L-Tyrosine + CO2 + NADH + H+ (R00732, EC 1.3.1.43). Catalysed by cyclohexadieny/prephenate dehydrogenase: APA03_02020.
* L-Arogenate <=> L-Phenylalanine. L-Arogenate <=> L-Phenylalanine + H2O + CO2 (R00691, EC 4.2.1.51). Catalysed by prephenate dehydratase: APA03_11870.
* L-Glutamate + L-Cysteine => gamma-L-Glutamyl-L-cysteine. ATP + L-Glutamate + L-Cysteine <=> ADP + Orthophosphate + gamma-L-Glutamyl-L-cysteine (R00894, EC 6.3.2.2). Catalysed by glutamate---cysteine ligase: APA03_17270.
* trans,trans-Farnesyl diphosphate <=> di-trans,poly-cis-Undecaprenyl diphosphate. trans,trans-Farnesyl diphosphate + 8 Isopentenyl diphosphate <=> di-trans,poly-cis-Undecaprenyl diphosphate + 8 Diphosphate (R06447, EC 2.5.1.31). Catalysed by undecaprenyl diphosphate synthase: APA03_06520.
* trans,trans-Farnesyl diphosphate <=> all-trans-Octaprenyl diphosphate. trans,trans-Farnesyl diphosphate + 5 Isopentenyl diphosphate <=> all-trans-Octaprenyl diphosphate + 5 Diphosphate (R09248, EC 2.5.1.90). Catalysed by octaprenyl-diphosphate synthase: APA03_10630.
* Acyl-carrier protein + Malonyl-CoA <=> Malonyl-[acyl-carrier protein]. Malonyl-CoA + Acyl-carrier protein <=> CoA + Malonyl-[acyl-carrier protein] (R01626, EC 2.3.1.39). Catalysed by [acyl-carrier-protein] S-malonyltransferase: APA03_11760.
